One subsystem of output_orthofinder_from_sf301 (PaulineGHG/aucomana), a genome-scale metabolic model of an organism or community that the file does not name: 7 reactions and 7 genes.

- D-glucopyranose + ATP → D-glucopyranose 6-phosphate + ADP + H+ in the cytosol. glucokinase, encoded by c2927.
- α-D-glucopyranose 1-phosphate ⇌ D-glucopyranose 6-phosphate in the cytosol. phosphoglucomutase, encoded by (c0775) or (c3932).
- a glycogen + phosphate → an α-limit dextrin + α-D-glucopyranose 1-phosphate in the cytosol. maltodextrin phosphorylase, encoded by (c4215) or (c4194).
- an α-limit dextrin + H2O → maltotetraose + a debranched α-limit dextrin in the cytosol. glycosyl hydrolase, debranching enzyme, encoded by c4218.
- a debranched α-limit dextrin + phosphate → maltotriose + α-D-glucopyranose 1-phosphate in the cytosol. maltodextrin phosphorylase, encoded by (c4215) or (c4194).
- maltotetraose + D-glucopyranose ⇌ maltotriose + maltose in the cytosol. 4-alpha-glucanotransferase (amylomaltase), encoded by c4193.
- maltotetraose + phosphate → maltotriose + α-D-glucopyranose 1-phosphate in the cytosol. maltodextrin phosphorylase, encoded by (c4215) or (c4194).

Genes: c4193, c2927, c4215, c4194, c0775, c3932, c4218

Subsystem: glycogen degradation I